One subsystem of C_beijerinckii_13821 (DriesClose/Validation-PaRMMoSaHN), a genome-scale metabolic model of an organism or community that the file does not name: 6 reactions and 3 genes.

1. S-Adenosyl-L-methionine:uroporphyrin-III C-methyltransferase, EC 2.1.1.107
   2 S-Adenosyl-L-methionine + UroporphyrinogenIII ⇌ H+ + 2 S-Adenosyl-homocysteine + Precorrin 2  (cytosol)
   Genes: EGBHEG_20125

2. S-adenosyl-L-methionine:precorrin-4 C11 methyltransferase, EC 2.1.1.133
   S-Adenosyl-L-methionine + Precorrin 4 ⇌ H+ + S-Adenosyl-homocysteine + Precorrin 5  (cytosol)
   Genes: EGBHEG_02730

3. S-adenosyl-L-methionine:uroporphyrinogen-III C-methyltransferase, EC 2.1.1.107
   S-Adenosyl-L-methionine + UroporphyrinogenIII ⇌ H+ + S-Adenosyl-homocysteine + Precorrin 1  (cytosol)
   Genes: EGBHEG_20125

4. S-adenosyl-L-methionine:precorrin-1 C-methyltransferase, EC 2.1.1.107
   S-Adenosyl-L-methionine + Precorrin 1 ⇌ S-Adenosyl-homocysteine + Precorrin 2  (cytosol)
   Genes: EGBHEG_20125

5. cobalt-precorrin-4 methyltransferase, EC 2.1.1.133
   S-Adenosyl-L-methionine + Cobalt-precorrin 4 → H+ + S-Adenosyl-homocysteine + Cobalt-precorrin 5  (cytosol)
   Genes: EGBHEG_02730

6. rxn06887, EC 6.3.5.9
   2 H2O + 2 ATP + 2 L-Glutamine + Hydrogenobyrinate → 2 Phosphate + 2 H+ + 2 ADP + 2 L-Glutamate + Hydrogenobyrinate diamide  (cytosol)
   Genes: EGBHEG_02695

Subsystem: cob(II)yrinate a,c-diamide biosynthesis II (late cobalt incorporation)